Fatty acid biosynthesis in Ligilactobacillus aviarius
Subsystem of Lactobacillus aviarius strain UMNLAv2 (Tjmoutinho/Lactobacillus), a genome-scale metabolic model of Ligilactobacillus aviarius. It holds 18 reactions and 5 genes.
The model file names no subsystems; reactions are grouped by the subsystem or pathway that their identifiers have in BiGG, VMH, KEGG or MetaCyc, so a group may be only a fragment of its pathway.

1. Dodecanoyl-[acyl-carrier protein]:malonyl-CoA C-acyltransferase(decarboxylating, oxoacyl- and enoyl-reducing) (rxn05324_c), EC 1.3.1.9, 2.3.1.86
   NADH + 2 H+ + (2E)-Dodecenoyl-[acp] => NAD + Dodecanoyl-ACP  (cytosol)
   Genes: 1606__SBML_DOT4SBML_DOT__peg_._455

2. dodecanoyl-[acyl-carrier-protein]:malonyl-[acyl-carrier-protein] C-acyltransferase (decarboxylating) (rxn05345_c), EC 2.3.1.179, 2.3.1.180, 2.3.1.41
   Dodecanoyl-ACP + Malonyl-acyl-carrierprotein- => CO2 + 3-oxotetradecanoyl-acp + ACP  (cytosol)
   Genes: (1606__SBML_DOT4SBML_DOT__peg_._331 or 1606__SBML_DOT4SBML_DOT__peg_._465) and 1606__SBML_DOT4SBML_DOT__peg_._461

3. [Acyl-carrier-protein] acetyltransferase (rxn05458_c)
   CoA + H+ + hexadecanoyl-acp <=> Palmitoyl-CoA + ACP  (cytosol)
   Genes: 1606__SBML_DOT4SBML_DOT__peg_._463

4. Malonyl-CoA:[acyl-carrier-protein] S-malonyltransferase (rxn05465_c), EC 2.3.1.39, 2.3.1.85, 2.3.1.86
   H+ + Malonyl-CoA + ACP <=> CoA + Malonyl-acyl-carrierprotein-  (cytosol)
   Genes: 1606__SBML_DOT4SBML_DOT__peg_._463

5. butyryl-[acyl-carrier protein]:malonyl-[acyl-carrier-protein] C-acyltransferase (decarboxylating) (rxn05346_c), EC 2.3.1.179, 2.3.1.180, 2.3.1.41
   Butyryl-ACP + Malonyl-acyl-carrierprotein- => CO2 + 3-Oxohexanoyl-[acp] + ACP  (cytosol)
   Genes: (1606__SBML_DOT4SBML_DOT__peg_._331 or 1606__SBML_DOT4SBML_DOT__peg_._465) and 1606__SBML_DOT4SBML_DOT__peg_._461

6. acetyl-CoA:[acyl-carrier-protein] S-acetyltransferase (rxn05349_c), EC 2.3.1.179, 2.3.1.180, 2.3.1.38
   Acetyl-CoA + ACP <=> CoA + Acetyl-ACP  (cytosol)
   Genes: (1606__SBML_DOT4SBML_DOT__peg_._331 or 1606__SBML_DOT4SBML_DOT__peg_._465) and 1606__SBML_DOT4SBML_DOT__peg_._461

7. Acyl-[acyl-carrier-protein]:malonyl-[acyl-carrier-protein] C-acyltransferase (decarboxylating) (rxn05347_c), EC 2.3.1.179, 2.3.1.180, 2.3.1.41
   Malonyl-acyl-carrierprotein- + Acetyl-ACP => CO2 + Acetoacetyl-ACP + ACP  (cytosol)
   Genes: (1606__SBML_DOT4SBML_DOT__peg_._331 or 1606__SBML_DOT4SBML_DOT__peg_._465) and 1606__SBML_DOT4SBML_DOT__peg_._461

8. hexanoyl-[acyl-carrier protein]:malonyl-[acyl-carrier-protein] C-acyltransferase (decarboxylating) (rxn05350_c), EC 2.3.1.179, 2.3.1.180, 2.3.1.41
   H+ + Hexanoyl-ACP + Malonyl-acyl-carrierprotein- => CO2 + 3-oxooctanoyl-acp + ACP  (cytosol)
   Genes: (1606__SBML_DOT4SBML_DOT__peg_._331 or 1606__SBML_DOT4SBML_DOT__peg_._465) and 1606__SBML_DOT4SBML_DOT__peg_._461

9. Decanoyl-[acyl-carrier protein]:malonyl-[acyl-carrier-protein] C-acyltransferase (decarboxylating) (rxn05348_c), EC 2.3.1.179, 2.3.1.180, 2.3.1.41
   Decanoyl-ACP + Malonyl-acyl-carrierprotein- => CO2 + 3-oxododecanoyl-acp + ACP  (cytosol)
   Genes: (1606__SBML_DOT4SBML_DOT__peg_._331 or 1606__SBML_DOT4SBML_DOT__peg_._465) and 1606__SBML_DOT4SBML_DOT__peg_._461

10. Tetradecanoyl-[acyl-carrier protein]:malonyl-[acyl-carrier-protein] C-acyltransferase (decarboxylating) (rxn05344_c), EC 2.3.1.179, 2.3.1.180, 2.3.1.41
   Myristoyl-ACP + Malonyl-acyl-carrierprotein- => CO2 + 3-oxohexadecanoyl-acp + ACP  (cytosol)
   Genes: (1606__SBML_DOT4SBML_DOT__peg_._331 or 1606__SBML_DOT4SBML_DOT__peg_._465) and 1606__SBML_DOT4SBML_DOT__peg_._461

11. Octanoyl-[acyl-carrier protein]:malonyl-[acyl-carrier-protein] C-acyltransferase (decarboxylating) (rxn05343_c), EC 2.3.1.179, 2.3.1.180, 2.3.1.41
   Octanoyl-ACP + Malonyl-acyl-carrierprotein- => CO2 + 3-oxodecanoyl-acp + ACP  (cytosol)
   Genes: (1606__SBML_DOT4SBML_DOT__peg_._331 or 1606__SBML_DOT4SBML_DOT__peg_._465) and 1606__SBML_DOT4SBML_DOT__peg_._461

12. Decanoyl-[acyl-carrier protein]:malonyl-CoA C-acyltransferase(decarboxylating, oxoacyl- and enoyl-reducing) (rxn05327_c), EC 1.3.1.9, 2.3.1.86
   NADH + 2 H+ + (2E)-Decenoyl-[acp] => NAD + Decanoyl-ACP  (cytosol)
   Genes: 1606__SBML_DOT4SBML_DOT__peg_._455

13. Butyryl-[acyl-carrier protein]:malonyl-CoA C-acyltransferase(decarboxylating, oxoacyl- and enoyl-reducing) (rxn05322_c), EC 1.3.1.9, 2.3.1.86
   NADH + 2 H+ + But-2-enoyl-[acyl-carrier protein] => NAD + Butyryl-ACP  (cytosol)
   Genes: 1606__SBML_DOT4SBML_DOT__peg_._455

14. rxn07579 (rxn07579_c), EC 1.3.1.-, 1.3.1.9
   NADH + H+ + (2E)-Octadecenoyl-[acp] <=> NAD + Stearoyl-[acyl-carrier protein]  (cytosol)
   Genes: 1606__SBML_DOT4SBML_DOT__peg_._455

15. Octanoyl-[acyl-carrier protein]:malonyl-CoA C-acyltransferase(decarboxylating, oxoacyl- and enoyl-reducing) (rxn05325_c), EC 1.3.1.9, 2.3.1.86
   NADH + H+ + (2E)-Octenoyl-[acp] => NAD + Octanoyl-ACP  (cytosol)
   Genes: 1606__SBML_DOT4SBML_DOT__peg_._455

16. Hexadecanoyl-[acyl-carrier protein]:malonyl-CoA C-acyltransferase(decarboxylating, oxoacyl- and enoyl-reducing) (rxn05328_c), EC 1.3.1.9, 2.3.1.86
   NADH + H+ + (2E)-Hexadecenoyl-[acp] => NAD + hexadecanoyl-acp  (cytosol)
   Genes: 1606__SBML_DOT4SBML_DOT__peg_._455

17. Tetradecanoyl-[acyl-carrier protein]:malonyl-CoA C-acyltransferase(decarboxylating, oxoacyl- and enoyl-reducing) (rxn05323_c), EC 1.3.1.9, 2.3.1.86
   NADH + 2 H+ + (2E)-Tetradecenoyl-[acp] => NAD + Myristoyl-ACP  (cytosol)
   Genes: 1606__SBML_DOT4SBML_DOT__peg_._455

18. Hexanoyl-[acyl-carrier protein]:malonyl-CoA C-acyltransferase(decarboxylating, oxoacyl- and enoyl-reducing) (rxn05326_c), EC 1.3.1.9, 2.3.1.86
   NADH + H+ + (2E)-Hexenoyl-[acp] => NAD + Hexanoyl-ACP  (cytosol)
   Genes: 1606__SBML_DOT4SBML_DOT__peg_._455